# Cardiolipin Biosynthesis CL(18:1(9Z)/18:0/16:0/22:5(4Z,7Z,10Z,13Z,16Z)) (PW216120)

Organism: Homo sapiens
Category: Metabolic

## Summary
Cardiolipin (CL) is an important component of the inner mitochondrial membrane where it constitutes about 20% of the total lipid composition. It is essential for the optimal function of numerous enzymes that are involved in mitochondrial energy metabolism (Wikipedia). Cardiolipin biosynthesis occurs mainly in the mitochondria, but there also exists an alternative synthesis route for CDP-diacylglycerol that takes place in the endoplasmic reticulum. This second route may supplement this pathway. All membrane-localized enzymes are coloured dark green in the image. First, dihydroxyacetone phosphate (or glycerone phosphate) from glycolysis is used by the cytosolic enzyme glycerol-3-phosphate dehydrogenase [NAD(+)] to synthesize sn-glycerol 3-phosphate. Second, the mitochondrial outer membrane enzyme glycerol-3-phosphate acyltransferase esterifies an acyl-group to the sn-1 position of sn-glycerol 3-phosphate to form 1-acyl-sn-glycerol 3-phosphate (lysophosphatidic acid or LPA). Third, the enzyme 1-acyl-sn-glycerol-3-phosphate acyltransferase converts LPA into phosphatidic acid (PA or 1,2-diacyl-sn-glycerol 3-phosphate) by esterifying an acyl-group to the sn-2 position of the glycerol backbone. PA is then transferred to the inner mitochondrial membrane to continue cardiolipin synthesis. Fourth, magnesium-dependent phosphatidate cytidylyltransferase catalyzes the conversion of PA into CDP-diacylglycerol. Fifth, CDP-diacylglycerol--glycerol-3-phosphate 3-phosphatidyltransferase synthesizes phosphatidylglycerophosphate (PGP). Sixth, phosphatidylglycerophosphatase and protein-tyrosine phosphatase dephosphorylates PGP to form phosphatidylglycerol (PG). Last, cardiolipin synthase catalyzes the synthesis of cardiolipin by transferring a phosphatidyl group from a second CDP-diacylglycerol to PG. It requires a divalent metal cation cofactor.

## Reactions among these elements
1. Dihydroxyacetone phosphate + NADH => Glycerol 3-phosphate + NAD; enzyme: Glycerol-3-phosphate dehydrogenase [NAD(+)], cytoplasmic (GPD1)
2. Oleoyl-CoA + Glycerol 3-phosphate => Coenzyme A + LysoPA(18:1(9Z)/0:0); enzyme: Glycerol-3-phosphate acyltransferase (GPAM), glycerol-3-phosphate acyltransferase
3. LysoPA(18:1(9Z)/0:0) + Stearoyl-CoA => PA(18:1(9Z)/18:0) + Coenzyme A; enzyme: 1-Acyl-sn-glycerol-3-phosphate acyltransferase epsilon (AGPAT5)
4. Cytidine triphosphate + PA(18:1(9Z)/18:0) => Pyrophosphate + CDP-DG(18:1(9Z)/18:0); enzyme: Phosphatidate cytidylyltransferase 2 (CDS2)
5. CDP-DG(18:1(9Z)/18:0) + Glycerol 3-phosphate => PGP(18:1(9Z)/18:0) + Cytidine monophosphate; enzyme: CDP-diacylglycerol--glycerol-3-phosphate 3-phosphatidyltransferase, mitochondrial (PGS1)

## Proteins
Glycerol-3-phosphate dehydrogenase [NAD(+)], cytoplasmic (GPD1, P21695); 1-Acyl-sn-glycerol-3-phosphate acyltransferase epsilon (AGPAT5, Q9NUQ2); Phosphatidate cytidylyltransferase 2 (CDS2, O95674); CDP-diacylglycerol--glycerol-3-phosphate 3-phosphatidyltransferase, mitochondrial (PGS1, Q32NB8); Phosphatidylglycerophosphatase and protein-tyrosine phosphatase 1 (PTPMT1, Q8WUK0); Cardiolipin synthase (CRLS1, Q9UJA2); Glycerol-3-phosphate acyltransferase

## Genes in the diagram
GPAM

## Metabolites
CDP-DG(16:0/22:5(4Z,7Z,10Z,13Z,16Z)); CDP-DG(18:1(9Z)/18:0); Coenzyme A; Cytidine monophosphate; Cytidine triphosphate; Dihydroxyacetone phosphate; Glycerol 3-phosphate; Hydrogen Ion; LysoPA(18:1(9Z)/0:0); NAD; NADH; Oleoyl-CoA; PA(18:1(9Z)/18:0); PG(16:0/16:0); PGP(18:1(9Z)/18:0); Phosphate; Pyrophosphate; Stearoyl-CoA; Water

## References
PMID 16678169, PMID 21173190, PMID 22409430, PMID 16460752